One subsystem of AGORA2 Enterococcus faecium EnGen0314, a genome-scale metabolic model of Enterococcus faecium EnGen0314, version 2.01: 4 reactions and 8 genes.

1. Glucose-1-Phosphate Thymidylyltransferase, EC 2.7.7.24
   dTTP + D-Glucose 1-phosphate + H+ => dTDP-glucose(2-) + Diphosphate  (cytosol)
   Genes: rfbA or UKE_RS15645

2. DTDPglucose 4, 6-Dehydratase, EC 4.2.1.46
   dTDP-glucose(2-) => dTDP-4-dehydro-6-deoxy-alpha-D-glucose(2-) + H2O  (cytosol)
   Genes: UKE_RS15635 or WP_002294532.1

3. ADP:D-ribose-5-phosphate adenylyltransferase
   ADP + H+ + alpha-D-Ribose 5-phosphate <=> ADPribose + phosphate  (cytosol)
   Genes: UKE_RS15560 or WP_002298530.1

4. ATP:D-ribose-5-phosphate 1-phosphotransferase
   ATP + alpha-D-Ribose 5-phosphate <=> ADP + H+ + D-Ribose 1,5-bisphosphate  (cytosol)
   Genes: E6A31_RS10500 or UKE_RS18095

Genes: rfbA, UKE_RS15645, UKE_RS15560, WP_002298530.1, E6A31_RS10500, UKE_RS18095, UKE_RS15635, WP_002294532.1

Subsystem: Nucleotide sugar metabolism